Path2Models BMID000000141749: Lysine biosynthesis
Organism: Chromohalobacter salexigens (strain DSM 3043 / ATCC BAA-138 / NCIMB 13768)
15 reactions and 27 genes.
The model assigns no subsystems; reactions are grouped by the KEGG pathway of their KEGG reaction, so a group may be only a fragment of its pathway. Arrows are two-way because the pipeline did not curate directions.

1. ATP:L-aspartate 4-phosphotransferase, EC 2.7.2.4
   ATP + L-aspartate(1-) <-> 4-phosphonato-L-aspartic acid(2-) + ADP  (intracellular)
   Genes: CSAL_RS03225 [Csal_0626] or MetaCyc_GCJW_895_MONOMER

2. L-Aspartate-4-semialdehyde:NADP+ oxidoreductase (phosphorylating), EC 1.2.1.11
   H(+) + 4-phosphonato-L-aspartic acid(2-) + NADPH <-> L-aspartate 4-semialdehyde + NADP(+) + phosphate  (intracellular)
   Genes: asd [Csal_2450] or MetaCyc_GCJW_2719_MONOMER

3. L-Homoserine:NAD+ oxidoreductase, EC 1.1.1.3
   H(+) + NADH(2-) + L-aspartate 4-semialdehyde <-> L-homoserine zwitterion + NAD(+)  (intracellular)
   Genes: CSAL_RS15215 [Csal_3010]

4. L-homoserine:NADP+ oxidoreductase, EC 1.1.1.3
   H(+) + L-aspartate 4-semialdehyde + NADPH <-> L-homoserine zwitterion + NADP(+)  (intracellular)
   Genes: CSAL_RS15215 [Csal_3010] or MetaCyc_GCJW_3279_MONOMER

5. 2,3,4,5-Tetrahydrodipicolinate:NADP+ oxidoreductase, EC 1.3.1.26
   H(+) + NADPH + (S)-2,3-dihydrodipicolinate <-> (S)-2,3,4,5-tetrahydrodipicolinate(2-) + NADP(+)  (intracellular)
   Genes: dapB [Csal_3087] or MetaCyc_GCJW_3356_MONOMER

6. 2,3,4,5-Tetrahydrodipicolinate:NAD+ oxidoreductase, EC 1.3.1.26
   H(+) + NADH(2-) + (S)-2,3-dihydrodipicolinate <-> (S)-2,3,4,5-tetrahydrodipicolinate(2-) + NAD(+)  (intracellular)
   Genes: dapB [Csal_3087]

7. Succinyl-CoA:2,3,4,5-tetrahydropyridine-2,6-dicarboxylate N-succinyltransferase, EC 2.3.1.117
   H2O + (S)-2,3,4,5-tetrahydrodipicolinate(2-) + succinyl-CoA(5-) <-> CoA + L-2-succinylamino-6-oxoheptanedioate(3-)  (intracellular)
   Genes: dapD [Csal_0558]

8. N-Succinyl-L-2,6-diaminoheptanedioate:2-oxoglutarate amino-transferase, EC 2.6.1.17
   L-2-succinylamino-6-oxoheptanedioate(3-) + L-glutamate <-> N-(3-carboxylatopropionyl)-LL-2,6-diaminopimelate(2-) + 2-oxoglutarate  (intracellular)
   Genes: dapC [Csal_0560] or CSAL_RS14210 [Csal_2808] or MetaCyc_GCJW_829_MONOMER

9. N-Succinyl-LL-2,6-diaminoheptanedioate amidohydrolase, EC 3.5.1.18
   succinate(2-) + (2S,6S)-2,6-diaminopimelic acid dizwitterion <-> N-(3-carboxylatopropionyl)-LL-2,6-diaminopimelate(2-) + H2O  (intracellular)
   Genes: dapE [Csal_0557] or MetaCyc_GCJW_826_MONOMER

10. L-aspartate-4-semialdehyde hydro-lyase [adding pyruvate and cyclizing; (2S,4S)-4-hydroxy-2,3,4,5-tetrahydrodipicolinate-forming], EC 4.3.3.-, 4.3.3.7
   pyruvate + L-aspartate 4-semialdehyde <-> H(+) + H2O + (4S)-4-hydroxy-2,3,4,5-tetrahydro-(2S)-dipicolinate  (intracellular)
   Genes: CSAL_RS13695 [Csal_2706] or dapA [Csal_2816] or MetaCyc_GCJW_2975_MONOMER or MetaCyc_GCJW_3085_MONOMER

11. UDP-N-acetylmuramoyl-L-alanyl-D-glutamyl-meso-2,6-diaminoheptanedioate:D-alanyl-D-alanine ligase(ADP-forming), EC 6.3.2.10, 6.3.2.15
   H(+) + UDP-N-acetylmuramoyl-L-alanyl-D-glutamyl-6-carboxy-L-lysyl-D-alanyl-D-alanine + ADP + phosphate <-> UDP-N-acetylmuramoyl-L-alanyl-D-gamma-glutamyl-meso-2,6-diaminoheptanedioate(4-) + ATP + D-alanyl-D-alanine  (intracellular)
   Genes: CSAL_RS11175 [Csal_2194] or MetaCyc_GCJW_2463_MONOMER

12. UDP-N-acetylmuramoyl-L-alanyl-D-glutamate:(L)-meso-2,6-diaminoheptanedioate gamma-ligase (ADP-forming), EC 6.3.2.13
   H(+) + UDP-N-acetylmuramoyl-L-alanyl-D-gamma-glutamyl-meso-2,6-diaminoheptanedioate(4-) + ADP + phosphate <-> ATP + meso-2,6-diaminopimelic acid dizwitterion + UDP-N-acetylmuramoyl-L-alanyl-D-glutamate(4-)  (intracellular)
   Genes: CSAL_RS11180 [Csal_2195] or MetaCyc_GCJW_2464_MONOMER

13. LL-2,6-Diaminoheptanedioate 2-epimerase, EC 5.1.1.7
   (2S,6S)-2,6-diaminopimelic acid dizwitterion <-> meso-2,6-diaminopimelic acid dizwitterion  (intracellular)
   Genes: dapF [Csal_3113] or MetaCyc_GCJW_3382_MONOMER

14. meso-2,6-diaminoheptanedioate carboxy-lyase (L-lysine-forming), EC 4.1.1.20
   H(+) + meso-2,6-diaminopimelic acid dizwitterion <-> CO(2) + L-lysinium(1+)  (intracellular)
   Genes: lysA [Csal_3112] or MetaCyc_GCJW_3381_MONOMER

15. 2-Hydroxybutane-1,2,4-tricarboxylate hydro-lyase, EC 4.2.1.114, 4.2.1.36, 4.2.1.79
   H2O + but-1-ene-1,2,4-tricarboxylate <-> (2R)-homocitrate  (intracellular)
   Genes: acnA [Csal_2962]

Genes: CSAL_RS03225, MetaCyc_GCJW_895_MONOMER, asd, MetaCyc_GCJW_2719_MONOMER, CSAL_RS15215, MetaCyc_GCJW_3279_MONOMER, CSAL_RS11175, MetaCyc_GCJW_2463_MONOMER, CSAL_RS13695, dapA, MetaCyc_GCJW_2975_MONOMER, MetaCyc_GCJW_3085_MONOMER, dapB, MetaCyc_GCJW_3356_MONOMER, dapD, dapC, CSAL_RS14210, MetaCyc_GCJW_829_MONOMER, dapE, MetaCyc_GCJW_826_MONOMER, dapF, MetaCyc_GCJW_3382_MONOMER, lysA, MetaCyc_GCJW_3381_MONOMER, CSAL_RS11180, MetaCyc_GCJW_2464_MONOMER, acnA